AGORA2 Serratia liquefaciens ATCC 27592: Peptide metabolism
Organism: Serratia liquefaciens ATCC 27592
18 reactions and 8 genes.

reaction | equation | compartment | EC | gene rule | PMID
ALAASP1c: Hydrolysis of L-alanyl-L-aspartate | L-alanyl-L-aspartate + H2O ⇌ L-alanine + L-aspartate | cytosol | 3.4.11.23 | (g.210587.CDS.1637 or g.210587.CDS.3702) or (g.210587.CDS.1990 or g.210587.CDS.243) or g.210587.CDS.1681 or g.210587.CDS.689 or g.210587.CDS.1382 or g.210587.CDS.3090 or g.210587.CDS.1382 | -
ALAGLN1c: Hydrolysis of L-alanyl-L-glutamine | L-alanyl-L-glutamine + H2O ⇌ L-alanine + L-glutamine | cytosol | 3.4.11.23 | (g.210587.CDS.1637 or g.210587.CDS.3702) or (g.210587.CDS.1990 or g.210587.CDS.243) or g.210587.CDS.1681 or g.210587.CDS.689 or g.210587.CDS.1382 or g.210587.CDS.3090 or g.210587.CDS.1382 | -
ALAGLU1c: Hydrolysis of L-alanyl-L-glutamate | L-alanyl-L-glutamate + H2O ⇌ L-alanine + L-glutamate | cytosol | 3.4.11.23 | (g.210587.CDS.1637 or g.210587.CDS.3702) or (g.210587.CDS.1990 or g.210587.CDS.243) or g.210587.CDS.1681 or g.210587.CDS.689 or g.210587.CDS.1382 or g.210587.CDS.3090 or g.210587.CDS.1382 | -
ALAGLY1c: Hydrolysis of L-alanylglycine | L-alanylglycine + H2O ⇌ L-alanine + Glycine | cytosol | 3.4.11.23 | (g.210587.CDS.3702 or g.210587.CDS.1637) or (g.210587.CDS.243 or g.210587.CDS.1990) or g.210587.CDS.1681 or g.210587.CDS.689 or g.210587.CDS.1382 or g.210587.CDS.3090 or g.210587.CDS.1382 | -
ALAHIS1c: Hydrolysis of L-alanyl-L-histidine | L-alanyl-L-histidine + H2O ⇌ L-alanine + L-histidine | cytosol | 3.4.11.23 | (g.210587.CDS.1637 or g.210587.CDS.3702) or (g.210587.CDS.1990 or g.210587.CDS.243) or g.210587.CDS.1681 or g.210587.CDS.689 or g.210587.CDS.1382 or g.210587.CDS.3090 or g.210587.CDS.1382 | -
ALALEU1c: Hydrolysis of L-alanyl-L-leucine | L-alanyl-L-leucine + H2O ⇌ L-alanine + L-leucine | cytosol | 3.4.11.23 | (g.210587.CDS.3702 or g.210587.CDS.1637) or (g.210587.CDS.1990 or g.210587.CDS.243) or g.210587.CDS.1681 or g.210587.CDS.689 or g.210587.CDS.1382 or g.210587.CDS.3090 or g.210587.CDS.1382 | -
ALATHR1c: Hydrolysis of L-alanyl-L-threonine | L-alanyl-L-threonine + H2O ⇌ L-alanine + L-threonine | cytosol | 3.4.11.23 | (g.210587.CDS.3702 or g.210587.CDS.1637) or (g.210587.CDS.243 or g.210587.CDS.1990) or g.210587.CDS.1681 or g.210587.CDS.689 or g.210587.CDS.1382 or g.210587.CDS.3090 or g.210587.CDS.1382 | -
METALA1c: Hydrolysis of L-methionyl-L-alanine | H2O + L-methionyl-L-alanine ⇌ L-alanine + L-methionine | cytosol | 3.4.11.23 | (g.210587.CDS.1637 or g.210587.CDS.3702) or (g.210587.CDS.1990 or g.210587.CDS.243) or g.210587.CDS.1681 or g.210587.CDS.689 or g.210587.CDS.1382 or g.210587.CDS.3090 or g.210587.CDS.1382 | -
GLYMET1c: Hydrolysis of Glycyl-L-methionine | Glycyl-L-methionine + H2O ⇌ Glycine + L-methionine | cytosol | 3.4.11.23 | (g.210587.CDS.3702 or g.210587.CDS.1637) or (g.210587.CDS.243 or g.210587.CDS.1990) or g.210587.CDS.1681 or g.210587.CDS.689 or g.210587.CDS.1382 or g.210587.CDS.3090 or g.210587.CDS.1382 | -
GLYASN1c: Hydrolysis of Glycyl-L-asparagine | Glycyl-L-asparagine + H2O ⇌ L-asparagine + Glycine | cytosol | 3.4.11.23 | (g.210587.CDS.1637 or g.210587.CDS.3702) or (g.210587.CDS.1990 or g.210587.CDS.243) or g.210587.CDS.1681 or g.210587.CDS.689 or g.210587.CDS.1382 or g.210587.CDS.3090 or g.210587.CDS.1382 | -
GLYASP1c: Hydrolysis of Glycyl-L-aspartate | Glycyl-L-aspartate + H2O ⇌ L-aspartate + Glycine | cytosol | 3.4.11.23 | (g.210587.CDS.3702 or g.210587.CDS.1637) or (g.210587.CDS.1990 or g.210587.CDS.243) or g.210587.CDS.1681 or g.210587.CDS.689 or g.210587.CDS.1382 or g.210587.CDS.3090 or g.210587.CDS.1382 | -
GLYGLN1c: Hydrolysis of Glycyl-L-glutamine | Glycyl-L-glutamine + H2O ⇌ L-glutamine + Glycine | cytosol | 3.4.11.23 | (g.210587.CDS.1637 or g.210587.CDS.3702) or (g.210587.CDS.1990 or g.210587.CDS.243) or g.210587.CDS.1681 or g.210587.CDS.689 or g.210587.CDS.1382 or g.210587.CDS.3090 or g.210587.CDS.1382 | -
GLYGLU1c: Hydrolysis of Glycyl-L-glutamate | Glycyl-L-glutamate + H2O ⇌ L-glutamate + Glycine | cytosol | 3.4.11.23 | (g.210587.CDS.3702 or g.210587.CDS.1637) or (g.210587.CDS.1990 or g.210587.CDS.243) or g.210587.CDS.1681 or g.210587.CDS.689 or g.210587.CDS.1382 or g.210587.CDS.3090 or g.210587.CDS.1382 | -
GLYLEUHYDROc: Hydrolysis of Glycylleucine | Glycylleucine + H2O ⇌ Glycine + L-leucine | cytosol | 3.4.11.2 | (g.210587.CDS.1637 or g.210587.CDS.3702) or (g.210587.CDS.1990 or g.210587.CDS.243) or g.210587.CDS.1681 or g.210587.CDS.689 or g.210587.CDS.1382 or g.210587.CDS.3090 or g.210587.CDS.1382 | -
GLYPHEHYc: Hydrolysis of Glycylphenylalanine | Glycylphenylalanine + H2O ⇌ Glycine + L-phenylalanine | cytosol | 3.4.11.2 | (g.210587.CDS.1637 or g.210587.CDS.3702) or (g.210587.CDS.1990 or g.210587.CDS.243) or g.210587.CDS.1681 or g.210587.CDS.689 or g.210587.CDS.1382 or g.210587.CDS.3090 or g.210587.CDS.1382 | -
GLYPROPRO1c: Hydrolysis of Prolylglycine | Glycylproline + H2O ⇌ Glycine + L-proline | cytosol | 3.4.13.18 | (g.210587.CDS.3702 or g.210587.CDS.1637) or (g.210587.CDS.1990 or g.210587.CDS.243) or g.210587.CDS.1681 or g.210587.CDS.689 or g.210587.CDS.1382 or g.210587.CDS.3090 or g.210587.CDS.1382 | -
GLYTYR1c: Hydrolysis of Glycyl-L-tyrosine | Glycyl-L-tyrosine + H2O ⇌ Glycine + L-tyrosine | cytosol | 3.4.11.23 | (g.210587.CDS.1637 or g.210587.CDS.3702) or (g.210587.CDS.1990 or g.210587.CDS.243) or g.210587.CDS.1681 or g.210587.CDS.689 or g.210587.CDS.1382 or g.210587.CDS.3090 or g.210587.CDS.1382 | -
AMPTASEGC: Gly-Cys aminopeptidase | Gly-Cys + H2O → L-cysteine + Glycine | cytosol | - | (g.210587.CDS.3702 or g.210587.CDS.1637) or (g.210587.CDS.243 or g.210587.CDS.1990) or g.210587.CDS.1681 or g.210587.CDS.689 or g.210587.CDS.1382 or g.210587.CDS.3090 or g.210587.CDS.1382 | -

Genes: g.210587.CDS.1637, g.210587.CDS.3702, g.210587.CDS.1990, g.210587.CDS.243, g.210587.CDS.1681, g.210587.CDS.689, g.210587.CDS.1382, g.210587.CDS.3090